Tyrosine metabolism in Escherichia coli FDA507
Subsystem of AGORA2 Escherichia coli FDA507, a genome-scale metabolic model of Escherichia coli FDA507, version 2.01. It holds 9 reactions and 15 genes.

1. 3, 4-Dihydroxyphenylethyleneglycol:NAD+ Oxidoreductase (34DHOXPEGOX), EC 1.1.1.1
   3,4-Dihydroxymandelaldehyde + H+ + NADH <=> 3,4-Dihydroxyphenylethyleneglycol + NAD+  (cytosol)
   Genes: BD37_RS16730 or BD37_RS15280 or BD37_RS00660 or BD37_RS23075 or BD37_RS04170

2. Gentisate:oxygen 1,2-oxidoreductase (decyclizing) (GNSTOR)
   2,5-dihydroxybenzoate + O2 <=> H+ + Maleylpyruvate  (cytosol)
   Genes: WP_000131688.1 or BD37_RS11295

3. 3-Maleylpyruvate cis-trans-isomerase (MPTI)
   Maleylpyruvate <=> 3-Fumarylpyruvate  (cytosol)
   Genes: WP_000861334.1

4. Arogenate dehydrogenase (NAD+) (L_AROND), EC 1.3.1.43
   L-Arogenate + NAD+ <=> CO2 + NADH + L-tyrosine  (cytosol)
   Genes: 1005472.3.3480_10_23.peg

5. 2-iminoacetate synthase (2IMZS)
   S-Adenosyl-L-methionine + NADPH + L-tyrosine <=> 5-Deoxyadenosine + H+ + Iminoglycine + L-methionine + NADP+ + p-Cresol  (cytosol)
   Genes: 1005472.3.5009.peg

6. Tyrosine Transaminase (TYRTA), EC 2.6.1.1, 2.6.1.5, 2.6.1.57, 2.6.1.9
   2-Oxoglutarate + L-tyrosine <=> 3-(4-hydroxyphenyl)pyruvate + L-glutamate  (cytosol)
   Genes: 1005472.3.1124_16_21.peg or 1005472.3.1124_16_21.peg or 1005472.3.2807_20.peg or 1005472.3.5080_16.peg

7. 4-Hydroxyphenylpyruvate:oxygen oxidoreductase (decarboxylating) (34HPPORdc)
   2 3-(4-hydroxyphenyl)pyruvate + O2 => 2 4-hydroxyphenylacetate + 2 CO2  (cytosol)
   Genes: WP_000815358.1

8. prephenate dehydrogenase (PPND), EC 1.3.1.12
   NAD+ + Prephenate => 3-(4-hydroxyphenyl)pyruvate + CO2 + NADH  (cytosol)
   Genes: 1005472.3.3480_10_23.peg

9. PrephenateNADP+ oxidoreductase(decarboxylating) (PPND2), EC 1.3.1.13
   NADP+ + Prephenate => 3-(4-hydroxyphenyl)pyruvate + CO2 + NADPH  (cytosol)
   Genes: BD37_RS08960

Genes: 1005472.3.5009.peg, BD37_RS16730, BD37_RS15280, BD37_RS00660, BD37_RS23075, BD37_RS04170, WP_000815358.1, WP_000131688.1, BD37_RS11295, 1005472.3.3480_10_23.peg, WP_000861334.1, BD37_RS08960, 1005472.3.1124_16_21.peg, 1005472.3.2807_20.peg, 1005472.3.5080_16.peg